D-galactose degradation I (Leloir pathway) in Ectocarpus
Subsystem of fwgem Ectocarpus sp6 SP, a genome-scale metabolic model of Ectocarpus. It holds 4 reactions and 26 genes.

1. D-galactose 1-epimerase (ALDOSE1EPIM-RXN)
   β-D-galactopyranose <-> α-D-galactopyranose  (cytosol)
   Genes: (Ecto_sp6_S_contig19_5444_1) or (Ecto_sp6_S_contig10_520_1)

2. ATP:D-galactose 1-phosphotransferase (GALACTOKIN-RXN)
   α-D-galactopyranose + ATP <-> H+ + α-D-galactose 1-phosphate + ADP  (cytosol)
   Genes: (Ecto_sp6_S_contig18_5172_1) or (Ecto_sp6_S_contig37_10794_1 and Ecto_sp6_S_contig37_10796_1) or (Ecto_sp6_S_contig78_16819_1 and Ecto_sp6_S_contig395_11201_1) or (Ecto_sp6_S_contig2_5824_1) or (Ecto_sp6_S_contig15_4131_1) or (Ecto_sp6_S_contig26_7955_1) or (Ecto_sp6_S_contig127_2514_1) or (Ecto_sp6_S_contig37_10802_1 and Ecto_sp6_S_contig37_10795_1 and Ecto_sp6_S_contig37_10800_1) or (Ecto_sp6_S_contig51_13589_1) or (Ecto_sp6_S_contig37_10802_1 and Ecto_sp6_S_contig37_10795_1 and Ecto_sp6_S_contig37_10800_1 and Ecto_sp6_S_contig37_10805_1 and Ecto_sp6_S_contig37_10796_1 and Ecto_sp6_S_contig213_6690_1 and Ecto_sp6_S_contig37_10794_1 and Ecto_sp6_S_contig37_10801_1 and Ecto_sp6_S_contig51_13589_1) or (Ecto_sp6_S_contig37_10802_1) or (Ecto_sp6_S_contig213_6690_1 and Ecto_sp6_S_contig37_10794_1 and Ecto_sp6_S_contig37_10796_1)

3. alpha-D-Glucose 1-phosphate 1,6-phosphomutase (PHOSPHOGLUCMUT-RXN)
   α-D-glucopyranose 1-phosphate <-> D-glucopyranose 6-phosphate  (cytosol)
   Genes: (Ecto_sp6_S_contig41_11895_1) or (Ecto_sp6_S_contig21_6546_1) or (Ecto_sp6_S_contig8_17175_1) or (Ecto_sp6_S_contig4_11474_1) or (Ecto_sp6_S_contig133_3063_1) or (Ecto_sp6_S_contig133_3063_1 and Ecto_sp6_S_contig162_4680_1)

4. UDPglucose 4-epimerase (UDPGLUCEPIM-RXN)
   UDP-α-D-glucose <-> UDP-α-D-galactose  (cytosol)
   Genes: (Ecto_sp6_S_contig90_18340_1 and Ecto_sp6_S_contig98_18804_1) or (Ecto_sp6_S_contig90_18340_1) or (Ecto_sp6_S_contig98_18804_1)

Genes: Ecto_sp6_S_contig19_5444_1, Ecto_sp6_S_contig10_520_1, Ecto_sp6_S_contig18_5172_1, Ecto_sp6_S_contig37_10794_1, Ecto_sp6_S_contig37_10796_1, Ecto_sp6_S_contig78_16819_1, Ecto_sp6_S_contig395_11201_1, Ecto_sp6_S_contig2_5824_1, Ecto_sp6_S_contig15_4131_1, Ecto_sp6_S_contig26_7955_1, Ecto_sp6_S_contig127_2514_1, Ecto_sp6_S_contig37_10802_1, Ecto_sp6_S_contig37_10795_1, Ecto_sp6_S_contig37_10800_1, Ecto_sp6_S_contig51_13589_1, Ecto_sp6_S_contig37_10805_1, Ecto_sp6_S_contig213_6690_1, Ecto_sp6_S_contig37_10801_1, Ecto_sp6_S_contig41_11895_1, Ecto_sp6_S_contig21_6546_1, Ecto_sp6_S_contig8_17175_1, Ecto_sp6_S_contig4_11474_1, Ecto_sp6_S_contig133_3063_1, Ecto_sp6_S_contig162_4680_1, Ecto_sp6_S_contig90_18340_1, Ecto_sp6_S_contig98_18804_1